One subsystem of AGORA2 Escherichia coli DEC6B, a genome-scale metabolic model of Escherichia coli DEC6B, version 2.01: 20 reactions and 20 genes.

- N2-Acetyl-L-aminoadipyl-delta-phosphate + NADPH => N2-Acetyl-L-aminoadipate semialdehyde + NADP+ + phosphate in the cytosol. Lysine biosynthesis AAA pathway 2/AcetylCoA to Lysine, encoded by ECDEC6B_RS04850 or WP_000799956.1. MetaNetX MNXR22677.
- H2O + Lysopine + NADP+ <=> H+ + L-lysine + NADPH + Pyruvate in the cytosol. N2-(D-1-carboxylethyl)-L-lysine:NADP+ oxidoreductase (L-lysine-forming), encoded by WP_001295331.1 or ECDEC6B_RS21100.
- L-lysine <=> (3S)-3,6-Diaminohexanoate in the cytosol. Lysine 2,3-aminomutase (EC 5.4.3.2), encoded by ECDEC6B_RS00690. MetaNetX MNXR3345.
- H+ + L-lysine => 1,5-Diaminopentane + CO2 in the cytosol. lysine decarboxylase (EC 4.1.1.18), encoded by (WP_001300904.1 or WP_000978651.1) or ECDEC6B_RS01390 or ECDEC6B_RS22270. MetaNetX MNXR3346.
- 1,5-Diaminopentane + 2-Oxoglutarate => L-glutamate + H2O + H+ + Piperideine in the cytosol. Cadaverine aminotranferase, no gene assigned.
- 5-Aminopentanoate + 2-Oxoglutarate <=> L-glutamate + 5-Oxopentanoate in the cytosol. 5-aminopentanoate:2-oxoglutarate aminotransferase (EC 2.6.1.48), no gene assigned. MetaNetX MNXR30727.
- 2-Oxoglutarate + N-Succinyl-LL-2,6-diaminoheptanedioate <=> L-glutamate + N-Succinyl-2-L-amino-6-oxoheptanedioate in the cytosol. succinyldiaminopimelate transaminase (EC 2.6.1.17), encoded by 868161.3.4231_8.peg. MetaNetX MNXR32377.
- H2O + NAD+ + 5-Oxopentanoate <=> Glutarate + 2 H+ + NADH in the cytosol. glutarate-semialdehyde:NAD+ oxidoreductase (EC 1.2.1.20), no gene assigned. MetaNetX MNXR4009.
- ATP + CoA + Glutarate => ADP + glutaryl-CoA(5-) + phosphate in the cytosol. glutaryl-CoA synthetase (EC 6.2.1.6), no gene assigned.
- 2 H2O + NAD+ + Piperideine => 5-Aminopentanoate + H+ + NADH in the cytosol. Piperideine dehydrogenase (EC 1.5.1), no gene assigned.
- L-lysine <=> D-lysine in the cytosol. Lysine racemase, encoded by ECDEC6B_RS02820.
- L-Aspartate 4-semialdehyde + Pyruvate <=> 4-hydroxy-tetrahydrodipicolinate + H2O + H+ in the cytosol. 4-hydroxy-tetrahydrodipicolinate synthase, encoded by 868161.3.3281.peg.
- 4-hydroxy-tetrahydrodipicolinate + H+ + NADH <=> H2O + NAD+ + 2,3,4,5-Tetrahydrodipicolinate in the cytosol. 4-hydroxy-tetrahydrodipicolinate reductase, encoded by 868161.3.98.peg.
- H2O + Succinyl-CoA + 2,3,4,5-Tetrahydrodipicolinate => CoA + N-Succinyl-2-L-amino-6-oxoheptanedioate in the cytosol. tetrahydrodipicolinate succinylase (EC 2.3.1.117), encoded by 868161.3.237.peg. MetaNetX MNXR5036.
- H2O + N6-Acetyl-LL-2,6-diaminoheptanedioate <=> LL-2,6-Diaminoheptanedioate + Acetate in the cytosol. N-acetyl-L,L-diaminopimelate deacetylase (EC 3.5.1.47), encoded by 868161.3.4745_17.peg. MetaNetX MNXR6536.
- LL-2,6-Diaminoheptanedioate <=> meso-2,6-Diaminoheptanedioate in the cytosol. diaminopimelate epimerase (EC 5.1.1.7), encoded by WP_001160654.1 or ECDEC6B_RS02985. MetaNetX MNXR1432.
- meso-2,6-Diaminoheptanedioate + H+ => CO2 + L-lysine in the cytosol. diaminopimelate decarboxylase (EC 4.1.1.20), encoded by 868161.3.2996_21.peg. MetaNetX MNXR1430.
- S-Adenosyl-L-methionine + Peptidyl-L-lysine => Protein N6-Methyl-L-Lysine + S-Adenosyl-L-homocysteine in the cytosol. HMR 6975 (EC 2.1.1.43), encoded by ECDEC6B_RS10305. Rhea 51739; KEGG R03875.
- Protein N6-Methyl-L-Lysine + S-Adenosyl-L-methionine => Protein N6,N6-dimethyl-L-lysine + S-Adenosyl-L-homocysteine in the cytosol. S-Adenosyl-L-Methionine:Cytochrome-C-L-Lysine N6-Methyltransferase (EC 2.1.1.43), encoded by ECDEC6B_RS10305. Rhea 54199; KEGG R04866.
- H2O + N-Succinyl-LL-2,6-diaminoheptanedioate => LL-2,6-Diaminoheptanedioate + Succinate in the cytosol. succinyl-diaminopimelate desuccinylase (EC 3.5.1.18), encoded by 868161.3.3274.peg. MetaNetX MNXR4792.

Subsystem: Lysine metabolism